Methylococcus capsulatus str. Bath (ModelSEED/ProjectNotebooks): Arginine and proline metabolism
Organism: Methylococcus capsulatus str. Bath
16 reactions and 14 genes.
The model file names no subsystems; reactions are grouped by the subsystem or pathway that their identifiers have in BiGG, VMH, KEGG or MetaCyc, so a group may be only a fragment of its pathway.

1. L-Proline:NADP+ 5-oxidoreductase (rxn00931), EC 1.5.1.2
   L-Proline + NADP <=> NADPH + H+ + 1-Pyrroline-5-carboxylate  (cytosol)
   Genes: peg_1037

2. L-Proline:NAD+ 5-oxidoreductase (rxn00929), EC 1.5.1.2
   NAD + L-Proline <=> NADH + H+ + 1-Pyrroline-5-carboxylate  (cytosol)
   Genes: peg_1037

3. N2-Acetyl-L-ornithine:2-oxoglutarate aminotransferase (rxn01637), EC 2.6.1.11
   N-Acetylornithine + 2-Oxoglutarate <=> L-Glutamate + 2-Acetamido-5-oxopentanoate  (cytosol)
   Genes: peg_44

4. N2-Acetyl-L-ornithine:L-glutamate N-acetyltransferase (rxn01636), EC 2.3.1.35
   N-Acetylornithine + L-Glutamate <=> N-Acetyl-L-glutamate + Ornithine  (cytosol)
   Genes: peg_1300

5. Carbamoyl-phosphate:L-ornithine carbamoyltransferase (rxn01019), EC 2.1.3.3
   Carbamoylphosphate + Ornithine => Citrulline + 2 H+ + Phosphate  (cytosol)
   Genes: peg_45

6. N2-Acetyl-L-ornithine amidohydrolase (rxn00469), EC 3.5.1.14, 3.5.1.16
   N-Acetylornithine + H2O <=> Acetate + Ornithine  (cytosol)
   Genes: peg_48

7. ATP:N-acetyl-L-glutamate 5-phosphotransferase (rxn01917), EC 2.7.2.8
   ATP + N-Acetyl-L-glutamate + H+ <=> ADP + n-acetylglutamyl-phosphate  (cytosol)
   Genes: peg_2702

8. N-Acetyl-L-glutamate-5-semialdehyde:NADP+ 5-oxidoreductase (rxn02465), EC 1.2.1.38
   NADPH + n-acetylglutamyl-phosphate => 2-Acetamido-5-oxopentanoate + NADP + Phosphate  (cytosol)
   Genes: peg_1369

9. ATP:L-glutamate 5-phosphotransferase (rxn00179), EC 2.7.2.11
   ATP + L-Glutamate + H+ <=> ADP + L-Glutamyl 5-phosphate  (cytosol)
   Genes: peg_2192

10. L-Glutamate-5-semialdehyde:NADP+ 5-oxidoreductase (phosphorylationg) (rxn02373), EC 1.2.1.41
   NADPH + L-Glutamyl 5-phosphate => L-Glutamate5-semialdehyde + NADP + Phosphate  (cytosol)
   Genes: peg_1695

11. L-glutamate 5-semialdehyde dehydratase (spontaneous) (rxn02374)
   L-Glutamate5-semialdehyde => H+ + H2O + 1-Pyrroline-5-carboxylate  (cytosol)
   Genes: none (spontaneous)

12. Acetyl-CoA:L-glutamate N-acetyltransferase (rxn00192), EC 2.3.1.1
   L-Glutamate + Acetyl-CoA => N-Acetyl-L-glutamate + H+ + CoA  (cytosol)
   Genes: peg_1300 or peg_49

13. L-Arginine carboxy-lyase (rxn00405), EC 4.1.1.19
   L-Arginine + H+ => Agmatine + CO2  (cytosol)
   Genes: peg_13

14. Agmatine iminohydrolase (rxn01029), EC 3.5.3.12
   Agmatine + H2O => N-Carbamoylputrescine + NH3  (cytosol)
   Genes: peg_1676

15. N-Carbamoylputrescine amidohydrolase (rxn00853), EC 3.5.1.53
   N-Carbamoylputrescine + 2 H+ + H2O => Putrescine + NH3 + CO2  (cytosol)
   Genes: peg_1677

16. Urea-1-carboxylate amidohydrolase (rxn00002), EC 3.5.1.54
   3 H+ + H2O + Allophanate => 2 NH3 + 2 CO2  (cytosol)
   Genes: peg_970

Genes: peg_1037, peg_1300, peg_44, peg_2192, peg_1676, peg_45, peg_49, peg_1695, peg_2702, peg_1677, peg_13, peg_1369, peg_48, peg_970